# De Novo Triacylglycerol Biosynthesis TG(18:0/22:2(13Z,16Z)/22:6(4Z,7Z,10Z,13Z,16Z,19Z)) (SMP0090094, PW091114)

Organism: Rattus norvegicus
Category: Metabolic

## Summary
A triglyceride (TG, triacylglycerol, TAG, or triacylglyceride) is an ester derived from glycerol and three fatty acids. Triglycerides are the main constituents of body fat in humans and other animals, as well as vegetable fat. They are also present in the blood to enable the bidirectional transference of adipose fat and blood glucose from the liver, and are a major component of human skin oils (Wikipedia). De novo biosynthesis of triglycerides is also known as the phosphatidic acid pathway, and it is mainly associated with the liver and adipose tissue. All membrane-localized enzymes are coloured dark green in the image. First, dihydroxyacetone phosphate (or glycerone phosphate) from glycolysis is used by the cytosolic enzyme glycerol-3-phosphate dehydrogenase [NAD(+)] to synthesize sn-glycerol 3-phosphate. Second, the mitochondrial outer membrane enzyme glycerol-3-phosphate acyltransferase esterifies an acyl-group to the sn-1 position of sn-glycerol 3-phosphate to form 1-acyl-sn-glycerol 3-phosphate (lysophosphatidic acid or LPA). The next three steps are localized to the endoplasmic reticulum membrane. The enzyme 1-acyl-sn-glycerol-3-phosphate acyltransferase converts LPA into phosphatidic acid (1,2-diacyl-sn-glycerol 3-phosphate) by esterifying an acyl-group to the sn-2 position of the glycerol backbone. Next, magnesium-dependent phosphatidate phosphatase catalyzes the conversion of phosphatidic acid into diacylglycerol. Last, the enzyme diacylglycerol O-acyltransferase synthesizes triacylglycerol from diacylglycerol and a fatty acyl-CoA.

## Proteins
Glycerol-3-phosphate dehydrogenase [NAD(+)] (Gpd1l, D3ZAP9); Glycerol-3-phosphate acyltransferase 2, mitochondrial (Gpat2, D3ZI76); 1-acylglycerol-3-phosphate O-acyltransferase 1; Lipin 2; Diacylglycerol O-acyltransferase 1 (Dgat1, Q9ERM3)

## Metabolites
Coenzyme A; DG(18:0/22:2(13Z,16Z)/0:0); Dihydroxyacetone phosphate; Docosadienoyl-CoA; Docosahexaenoyl-CoA; Glycerol 3-phosphate; Hydrogen Ion; LPA(18:0/0:0); NAD; NADH; PA(18:0/22:2(13Z,16Z)); Phosphate; Stearoyl-CoA; TG(18:0/22:2(13Z,16Z)/22:6(4Z,7Z,10Z,13Z,16Z,19Z)); Water

## Reactions
1. NADH + Dihydroxyacetone phosphate + Hydrogen Ion => NAD + Glycerol 3-phosphate; enzyme: Glycerol-3-phosphate dehydrogenase [NAD(+)], cytoplasmic (Gpd1l)
2. Stearoyl-CoA + Glycerol 3-phosphate => Coenzyme A + LPA(18:0/0:0); enzyme: Glycerol-3-phosphate acyltransferase 2, mitochondrial (Gpat2)
3. Transport: LPA(18:0/0:0) [Mitochondrial Outer Membrane] => LPA(18:0/0:0) [Endoplasmic Reticulum Membrane]
4. LPA(18:0/0:0) + Docosadienoyl-CoA => Coenzyme A + PA(18:0/22:2(13Z,16Z)); enzyme: 1-acylglycerol-3-phosphate O-acyltransferase 1
5. Water + PA(18:0/22:2(13Z,16Z)) => DG(18:0/22:2(13Z,16Z)/0:0) + Phosphate; enzyme: Lipin 2
6. Docosahexaenoyl-CoA + DG(18:0/22:2(13Z,16Z)/0:0) => Coenzyme A + TG(18:0/22:2(13Z,16Z)/22:6(4Z,7Z,10Z,13Z,16Z,19Z)); enzyme: Diacylglycerol O-acyltransferase (Dgat1)

## Linked pathways
Glycolysis via Dihydroxyacetone phosphate